LS483372 (sDiegoMart/coralme): Cysteine Metabolism
Organism: an organism or community that the file does not name
11 reactions and 16 genes.
The model file names no subsystems; reactions are grouped by the subsystem or pathway that their identifiers have in BiGG, VMH, KEGG or MetaCyc, so a group may be only a fragment of its pathway.

1. Adenylyl-sulfate kinase, EC 2.7.1.25, 2.7.7.4
   ATP + Adenosine 5'-phosphosulfate => ADP + H+ + 3'-Phosphoadenylyl sulfate  (cytosol)
   Genes: G_PA14_57720 and G_PA14_57710

2. Phosphoadenylyl-sulfate reductase (thioredoxin), EC 1.8.4.8
   3'-Phosphoadenylyl sulfate + Reduced thioredoxin => 2 H+ + Adenosine 3',5'-bisphosphate + Sulfite + Oxidized thioredoxin  (cytosol)
   Genes: (G_PA14_41840 and G_PA14_11340) or (G_PA14_41840 and G_PA14_69200)

3. 3',5'-bisphosphate nucleotidase, EC 3.1.3.7, 3.1.3.97
   H2O + Adenosine 3',5'-bisphosphate => Phosphate + AMP  (cytosol)
   Genes: G_PA14_68370

4. Sulfite reductase (NADPH2), EC 1.8.1.2
   5 H+ + 3 NADPH + Sulfite => 3 H2O + 3 NADP+ + Hydrogen sulfide  (cytosol)
   Genes: G_PA14_40770 or G_PA14_40770 or G_PA14_58560

5. Cysteine synthase, EC 2.5.1.47, 2.5.1.65
   O-Acetyl-L-serine + Hydrogen sulfide => H+ + L-Cysteine + Acetate  (cytosol)
   Genes: G_PA14_29110 or G_PA14_52210 or G_PA14_50660

6. Cysteine Desulfhydrase, EC 4.4.1.1, 4.4.1.28, 4.4.1.8
   H2O + L-Cysteine => Ammonium + Pyruvate + Hydrogen sulfide  (cytosol)
   Genes: G_PA14_05230

7. Phosphoadenylyl-sulfate reductase (glutaredoxin), EC 1.8.4.8
   3'-Phosphoadenylyl sulfate + Glutaredoxin (reduced) => 2 H+ + Adenosine 3',5'-bisphosphate + Sulfite + Glutaredoxin (oxidized)  (cytosol)
   Genes: G_PA14_41840 and G_PA14_67740

8. Alanyl aminopeptidase (cys-gly), EC 3.4.11.1, 3.4.11.2, 3.4.11.23, 3.4.13.-, 3.4.13.18
   H2O + Cys-Gly => L-Cysteine + Glycine  (cytosol)
   Genes: G_PA14_24270 or G_PA14_14470

9. Serine O-acetyltransferase, EC 2.3.1.30
   Acetyl-CoA + L-Serine <=> CoA + O-Acetyl-L-serine  (cytosol)
   Genes: G_PA14_14700

10. O-acetyl-L-serine sulfhydrylase, EC 2.5.1.47
   O-Acetyl-L-serine + Thiosulfate => Acetate + S-Sulfo-L-cysteine  (cytosol)
   Genes: G_PA14_52210

11. S-sulfo-L-cysteine sulfite lyase
   S-Sulfo-L-cysteine + 2 Reduced glutathione => H+ + Sulfite + L-Cysteine + Oxidized glutathione  (cytosol)